One subsystem of Path2Models BMID000000142079, a genome-scale metabolic model of Alistipes shahii WAL 8301: 4 reactions and 7 genes.
The model assigns no subsystems; reactions are grouped by the KEGG pathway of their KEGG reaction, so a group may be only a fragment of its pathway. Arrows are two-way because the pipeline did not curate directions.

1. dTDP-6-deoxy-L-talose:NADP+ 4-oxidoreductase, EC 1.1.1.133, 1.1.1.134
   H(+) + dTDP-4-dehydro-6-deoxy-L-mannose(2-) + NADPH ⇌ NADP(+) + dTDP-6-deoxy-beta-L-mannose  (intracellular)
   Genes: AL1_04470
   KEGG R02776, R02777

2. dTDP-4-dehydro-6-deoxy-D-glucose 3,5-epimerase, EC 5.1.3.13
   dTDP-4-dehydro-6-deoxy-L-mannose(2-) ⇌ dTDP-4-dehydro-6-deoxy-alpha-D-glucose  (intracellular)
   Genes: AL1_04480 or AL1_18330
   KEGG R06514

3. dTDPglucose 4,6-hydro-lyase, EC 4.2.1.46
   H2O + dTDP-4-dehydro-6-deoxy-alpha-D-glucose ⇌ dTDP-alpha-D-glucose  (intracellular)
   Genes: AL1_04460 or AL1_27520
   KEGG R06513

4. dTTP:alpha-D-glucose-1-phosphate thymidylyltransferase, EC 2.7.7.24, 2.7.7.33
   H(+) + diphosphate(3-) + dTDP-alpha-D-glucose ⇌ H(+) + dTTP(3-) + alpha-D-glucose 1-phosphate(2-)  (intracellular)
   Genes: AL1_04490 or AL1_18590
   KEGG R02328

Genes: AL1_04470, AL1_04480, AL1_18330, AL1_04460, AL1_27520, AL1_04490, AL1_18590

Subsystem: Polyketide sugar unit biosynthesis